Degradation of aromatic compounds - Candidatus Caldarchaeum subterraneum
KEGG pathway csu01220
Organism: Candidatus Caldarchaeum subterraneum (Prokaryotes > Archaea > Nitrososphaerota > Caldarchaeum)
The steps and any description are KEGG's general ones. This genome's genes are matched to them by orthology.
Class: Pathway map

Microorganisms are known to be capable of degrading diverse chemical substances including man-made chemicals in the environment that are mostly aromatic compounds. This diagram illustrates combination patterns of reaction modules for biodegradation of aromatic compounds, consisting of three main types of ring dihydroxylation modules, followed by meta- or ortho-cleavage modules, together with an optional preprocessing module for converting methyl group to carboxyl group on the aromatic ring.

Reactions:
  Catechol => 2-Hydroxymuconate semialdehyde. Catechol + Oxygen <=> 2-Hydroxymuconate semialdehyde (R00816, EC 1.13.11.2). Catalysed by catechol 2,3-dioxygenase: CSUB_C1168.
  4-Methylcatechol => 2-Hydroxy-5-methyl-cis,cis-muconic semialdehyde. 4-Methylcatechol + Oxygen <=> 2-Hydroxy-5-methyl-cis,cis-muconic semialdehyde (R05295, EC 1.13.11.2). Catalysed by catechol 2,3-dioxygenase: CSUB_C1168.
  trans-Cinnamate => cis-3-(3-Carboxyethenyl)-3,5-cyclohexadiene-1,2-diol. trans-Cinnamate + Oxygen + NADH + H+ <=> cis-3-(3-Carboxyethenyl)-3,5-cyclohexadiene-1,2-diol + NAD+ (R06783, EC 1.14.12.19). Catalysed by 3-phenylpropionate/trans-cinnamate dioxygenase ferredoxin component: CSUB_C1380.
  2,3-Dihydroxytoluene => 2-Hydroxy-6-keto-2,4-heptadienoate. 2,3-Dihydroxytoluene + Oxygen <=> 2-Hydroxy-6-keto-2,4-heptadienoate (R04089, EC 1.13.11.2). Catalysed by catechol 2,3-dioxygenase: CSUB_C1168.
  3-Vinylcatechol => 2-Hydroxy-6-oxoocta-2,4,7-trienoate. 3-Vinylcatechol + Oxygen <=> 2-Hydroxy-6-oxoocta-2,4,7-trienoate (R05404, EC 1.13.11.2). Catalysed by catechol 2,3-dioxygenase: CSUB_C1168.
  Phenylpropanoate => cis-3-(Carboxy-ethyl)-3,5-cyclo-hexadiene-1,2-diol. Phenylpropanoate + Oxygen + NADH + H+ <=> cis-3-(Carboxy-ethyl)-3,5-cyclo-hexadiene-1,2-diol + NAD+ (R06782, EC 1.14.12.19). Catalysed by 3-phenylpropionate/trans-cinnamate dioxygenase ferredoxin component: CSUB_C1380.
